Alanine, aspartate and glutamate metabolism in Streptococcus infantarius (strain CJ18)
Subsystem of Path2Models BMID000000140752, a genome-scale metabolic model of Streptococcus infantarius (strain CJ18). It holds 25 reactions and 19 genes.
The model assigns no subsystems; reactions are grouped by the KEGG pathway of their KEGG reaction, so a group may be only a fragment of its pathway. Arrows are two-way because the pipeline did not curate directions.

reaction | equation | compartment | EC | gene rule | PMID
5-phosphoribosylamine:diphosphate phospho-alpha-D-ribosyltransferase (glutamate-amidating) | H2O + L-glutamine zwitterion + 5-phosphoribosyl diphosphate <=> diphosphate(3-) + 5-phosphonato-D-ribosylaminium(1-) + L-glutamate | intracellular | 2.4.2.14 | Sinf_0028 | -
hydrogen-carbonate:L-glutamine amido-ligase (ADP-forming, carbamate-phosphorylating) | H2O + 2 ATP + L-glutamine zwitterion + bicarbonate <=> 2 H(+) + carbamoyl phosphate(2-) + 2 ADP + L-glutamate + phosphate | intracellular | 6.3.5.5 | Sinf_1150 or Sinf_1151 | -
carbamoyl-phosphate:L-aspartate carbamoyltransferase | H(+) + N-carbamoyl-L-aspartate(2-) + phosphate <=> carbamoyl phosphate(2-) + L-aspartate(1-) | intracellular | 2.1.3.2 | Sinf_1152 | -
IMP:L-aspartate ligase (GDP-forming) | H(+) + IMP(2-) + L-aspartate(1-) + GTP <=> 2 H(+) + GDP(2-) + N(6)-(1,2-dicarboxylatoethyl)-AMP(4-) + phosphate | intracellular | 6.3.4.4 | Sinf_1854 | -
N6-(1,2-dicarboxyethyl)AMP AMP-lyase (fumarate-forming) | AMP + fumarate(2-) <=> N(6)-(1,2-dicarboxylatoethyl)-AMP(4-) | intracellular | 4.3.2.2 | Sinf_0037 | -
L-aspartate:ammonia ligase (AMP-forming) | H(+) + diphosphate(3-) + AMP + L-asparagine zwitterion <=> NH4(+) + ATP + L-aspartate(1-) | intracellular | 6.3.1.1, 6.3.5.4 | Sinf_0441 or Sinf_1607 | -
L-Asparagine amidohydrolase | NH4(+) + L-aspartate(1-) <=> L-asparagine zwitterion + H2O | intracellular | 3.5.1.1, 3.5.1.38, 3.5.5.4 | Sinf_1607 or Sinf_0441 | -
L-aspartate:L-glutamine amido-ligase (AMP-forming) | H2O + ATP + L-glutamine zwitterion + L-aspartate(1-) <=> H(+) + diphosphate(3-) + AMP + L-asparagine zwitterion + L-glutamate | intracellular | 6.3.5.4 | Sinf_0441 or Sinf_1607 or Sinf_1698 or Sinf_1699 | -
L-Alanine:2-oxoglutarate aminotransferase | pyruvate + L-glutamate <=> 2-oxoglutarate + L-alanine zwitterion | intracellular | 2.6.1.2 | Sinf_1602 | -
L-Glutamate:NADP+ oxidoreductase (transaminating) | H(+) + 2-oxoglutarate + L-glutamine zwitterion + NADPH <=> NADP(+) + 2 L-glutamate | intracellular | 1.4.1.13 | Sinf_1698 or Sinf_1699 or Sinf_1118 | -
L-glutamate:NAD+ oxidoreductase (transaminating) | H(+) + NADH(2-) + 2-oxoglutarate + L-glutamine zwitterion <=> NAD(+) + 2 L-glutamate | intracellular | 1.4.1.14 | Sinf_1698 or Sinf_1699 or Sinf_1118 | -
L-Glutamate:NADP+ oxidoreductase (deaminating) | H2O + NADP(+) + L-glutamate <=> H(+) + NH4(+) + 2-oxoglutarate + NADPH | intracellular | 1.4.1.13, 1.4.1.2, 1.4.1.3, 1.4.1.4 | Sinf_1118 or Sinf_1698 or Sinf_1699 | -
L-glutamate:NAD+ oxidoreductase (deaminating) | H2O + NAD(+) + L-glutamate <=> H(+) + NADH(2-) + NH4(+) + 2-oxoglutarate | intracellular | 1.4.1.2, 1.4.1.3, 1.4.1.4 | Sinf_1118 or Sinf_1698 or Sinf_1699 | -
L-Aspartate:2-oxoglutarate aminotransferase | oxaloacetate + L-glutamate <=> 2-oxoglutarate + L-aspartate(1-) | intracellular | 2.6.1.1 | Sinf_1602 | -
L-Aspartic acid:oxygen oxidoreductase (deaminating) | H2O + dioxygen + L-aspartate(1-) <=> NH4(+) + hydrogen peroxide + oxaloacetate | intracellular | 1.4.3.15, 1.4.3.16, 1.4.3.2 | Sinf_1654 | -
L-Glutamate:ammonia ligase (ADP-forming) | H(+) + L-glutamine zwitterion + ADP + phosphate <=> NH4(+) + ATP + L-glutamate | intracellular | 6.3.1.2 | Sinf_1700 | -
L-glutamine:D-fructose-6-phosphate isomerase (deaminating) | L-glutamine zwitterion + beta-D-fructofuranose 6-phosphate(2-) <=> 2-ammonio-2-deoxy-D-glucopyranose 6-phosphate(1-) + L-glutamate | intracellular | 2.6.1.16 | Sinf_0808 or Sinf_0551 | -
L-Glutamine amidohydrolase | H2O + L-glutamine zwitterion <=> NH4(+) + L-glutamate | intracellular | 1.4.1.13, 1.4.7.1, 3.5.1.2, 3.5.1.38, 4.3.3.6, 6.3.5.4, 6.3.5.5 | Sinf_1700 | -
L-Alanine:NAD+ oxidoreductase (deaminating) | H2O + L-alanine zwitterion + NAD(+) <=> H(+) + NADH(2-) + NH4(+) + pyruvate | intracellular | 1.4.1.1 | Sinf_1602 | -
Succinate-semialdehyde:NAD+ oxidoreductase | 2 H(+) + NADH(2-) + succinate(2-) <=> 4-oxobutanoate + H2O + NAD(+) | intracellular | 1.2.1.16, 1.2.1.24 | Sinf_0693 | -
Succinate-semialdehyde:NADP+ oxidoreductase | 2 H(+) + succinate(2-) + NADPH <=> 4-oxobutanoate + H2O + NADP(+) | intracellular | 1.2.1.16, 1.2.1.79 | Sinf_0693 | -
L-Alanine:glyoxylate aminotransferase | pyruvate + glycine <=> L-alanine zwitterion + glyoxylate | intracellular | 2.6.1.44 | Sinf_1602 | -
L-alanine:oxaloacetate aminotransferase | pyruvate + L-aspartate(1-) <=> L-alanine zwitterion + oxaloacetate | intracellular | 2.6.1.12 | Sinf_1602 | -
L-Citrulline:L-aspartate ligase (AMP-forming) | H(+) + diphosphate(3-) + AMP + (N(omega)-L-arginino)succinate(1-) <=> L-citrulline zwitterion + ATP + L-aspartate(1-) | intracellular | 6.3.4.5 | Sinf_1820 | -
2-(Nomega-L-arginino)succinate arginine-lyase (fumarate-forming) | L-argininium(1+) + fumarate(2-) <=> (N(omega)-L-arginino)succinate(1-) | intracellular | 4.3.2.1 | Sinf_1819 | -

Genes: Sinf_0028, Sinf_0037, Sinf_1854, Sinf_1150, Sinf_1151, Sinf_1152, Sinf_0441, Sinf_1607, Sinf_1654, Sinf_1820, Sinf_1819, Sinf_1602, Sinf_0693, Sinf_1698, Sinf_1699, Sinf_1118, Sinf_1700, Sinf_0808, Sinf_0551